One subsystem of AGORA 1.03 Olsenella profusa F019501, a genome-scale metabolic model of Olsenella profusa F019501: 34 reactions and 45 genes.

reaction | equation | compartment | EC | gene rule | PMID
6-phospho-beta-glucosidase | H2O + Salicin 6-phosphate => 2-(Hydroxymethyl)phenol + D-Glucose 6-phosphate | cytosol | 3.2.1.86 | g.207382.CDS.69 or g.207382.CDS.881 or g.207382.CDS.1118 or g.207382.CDS.639 or g.207382.CDS.1947 or g.207382.CDS.910 or g.207382.CDS.1368 or g.207382.CDS.365 or g.207382.CDS.1246 | -
alpha-D-Glucose 6-phosphate ketol-isomerase | D-Glucose 6-phosphate <=> beta-D-glucose 6-phosphate | cytosol | 5.1.3.15, 5.3.1.9 | g.207382.CDS.987 | -
beta-D-Glucose 6-phosphate ketol-isomerase | beta-D-glucose 6-phosphate <=> D-Fructose 6-phosphate | cytosol | 5.3.1.9 | g.207382.CDS.987 | -
Phosphofructokinase | ATP + D-Fructose 6-phosphate => ADP + D-Fructose 1,6-bisphosphate + H+ | cytosol | 2.7.1.11 | - | -
Fructose-Bisphosphate Aldolase | D-Fructose 1,6-bisphosphate <=> Dihydroxyacetone phosphate + Glyceraldehyde 3-phosphate | cytosol | 4.1.2.13 | g.207382.CDS.593 or g.207382.CDS.2246 or g.207382.CDS.1109 | -
Triose-Phosphate Isomerase | Dihydroxyacetone phosphate <=> Glyceraldehyde 3-phosphate | cytosol | 5.3.1.1 | g.207382.CDS.2146 | -
Glyceraldehyde-3-Phosphate Dehydrogenase | Glyceraldehyde 3-phosphate + NAD+ + phosphate <=> 3-Phospho-D-glyceroyl phosphate + H+ + NADH | cytosol | 1.2.1.12, 1.2.1.59 | g.207382.CDS.2272 | -
Acylphosphatase | 3-Phospho-D-glyceroyl phosphate + H2O => 3-Phospho-D-glycerate + H+ + phosphate | cytosol | 3.6.1.7 | g.207382.CDS.367 | -
Phosphoglycerate Kinase | 3-Phospho-D-glycerate + ATP <=> 3-Phospho-D-glyceroyl phosphate + ADP | cytosol | 2.7.2.3 | g.207382.CDS.2184 | -
Diphosphoglyceromutase | 3-Phospho-D-glyceroyl phosphate <=> 2,3-bisphosphonato-D-glycerate(5-) + H+ | cytosol | 5.4.2.4 | g.207382.CDS.2377 | -
Phosphoglycerate Mutase | D-Glycerate 2-phosphate <=> 3-Phospho-D-glycerate | cytosol | 5.4.2.1, 5.4.2.11, 5.4.2.12 | g.207382.CDS.1900 or g.207382.CDS.2051 or g.207382.CDS.178 | -
Fructose-Bisphosphatase | D-Fructose 1,6-bisphosphate + H2O => D-Fructose 6-phosphate + phosphate | cytosol | 3.1.3.11 | g.207382.CDS.619 or g.207382.CDS.1622 | -
Glucose-6-Phosphate Isomerase | D-Glucose 6-phosphate <=> D-Fructose 6-phosphate | cytosol | 5.3.1.9 | g.207382.CDS.987 | -
Phosphoglucomutase | D-Glucose 1-phosphate <=> D-Glucose 6-phosphate | cytosol | 5.4.2.2, 5.4.2.5, 5.4.2.8 | - | -
Salicin 6 phosphate glucohydrolase | H2O + Salicin 6-phosphate => 2-(Hydroxymethyl)phenol + beta-D-glucose 6-phosphate | cytosol | - | (g.207382.CDS.69 or g.207382.CDS.1118 or g.207382.CDS.881 or g.207382.CDS.639 or g.207382.CDS.910 or g.207382.CDS.1368 or g.207382.CDS.365 or g.207382.CDS.1246 or g.207382.CDS.1947) or (g.207382.CDS.1118 or g.207382.CDS.881 or g.207382.CDS.69 or g.207382.CDS.365 or g.207382.CDS.1368 or g.207382.CDS.1246 or g.207382.CDS.910 or g.207382.CDS.1947 or g.207382.CDS.639) | -
Arbutin 6-phosphate glucohydrolase | Arbutin 6-phosphate + H2O => D-Glucose 6-phosphate + Hydroquinone | cytosol | 3.2.1.86 | g.207382.CDS.69 or g.207382.CDS.881 or g.207382.CDS.1118 or g.207382.CDS.639 or g.207382.CDS.1368 or g.207382.CDS.1246 or g.207382.CDS.365 or g.207382.CDS.910 or g.207382.CDS.1947 | -
Arbutin 6-phosphate glucohydrolase | Arbutin 6-phosphate + H2O => beta-D-glucose 6-phosphate + Hydroquinone | cytosol | - | (g.207382.CDS.639 or g.207382.CDS.1947 or g.207382.CDS.1368 or g.207382.CDS.1246 or g.207382.CDS.365 or g.207382.CDS.910 or g.207382.CDS.69 or g.207382.CDS.1118 or g.207382.CDS.881) or (g.207382.CDS.69 or g.207382.CDS.881 or g.207382.CDS.1118 or g.207382.CDS.639 or g.207382.CDS.1947 or g.207382.CDS.1368 or g.207382.CDS.1246 or g.207382.CDS.365 or g.207382.CDS.910) | -
Acetyl Coenzyme A Synthetase | acetate + ATP + CoA => Acetyl-CoA + AMP + Diphosphate | cytosol | 6.2.1.1 | g.207382.CDS.2333 | -
pyruvate dehydrogenase (dihydrolipoamide) reversible | S-Acetyldihydrolipoamide + CoA <=> Acetyl-CoA + dihydrolipoamide | cytosol | 2.3.1.12, 2.3.1.168 | g.207382.CDS.2072 | -
pyruvate dehydrogenase (dihydrolipoamide dehydrogenase) | dihydrolipoamide + NAD+ => H+ + lipoamide + NADH | cytosol | - | g.207382.CDS.2022 | -
pyruvate dehydrogenase (lipoamide) | H+ + lipoamide + pyruvate => S-Acetyldihydrolipoamide + CO2 | cytosol | 1.2.4.1 | - | -
alcohol dehydrogenase (ethanol) | ethanol + NAD+ <=> acetaldehyde + H+ + NADH | cytosol | 1.1.1.1, 1.1.1.71 | (g.207382.CDS.1649 or g.207382.CDS.1917 or g.207382.CDS.788 or g.207382.CDS.1847 or g.207382.CDS.735) or (g.207382.CDS.735 or g.207382.CDS.788 or g.207382.CDS.1917 or g.207382.CDS.1847 or g.207382.CDS.1649) | -
6-phospho-beta-glucosidase | 6-Phospho-beta-D-glucosyl-(1,4)-D-glucose + H2O => D-Glucose 6-phosphate + D-glucose | cytosol | - | (g.207382.CDS.1947 or g.207382.CDS.910 or g.207382.CDS.365 or g.207382.CDS.1368 or g.207382.CDS.1246 or g.207382.CDS.639 or g.207382.CDS.881 or g.207382.CDS.1118 or g.207382.CDS.69) or (g.207382.CDS.69 or g.207382.CDS.881 or g.207382.CDS.1118 or g.207382.CDS.639 or g.207382.CDS.910 or g.207382.CDS.365 or g.207382.CDS.1368 or g.207382.CDS.1246 or g.207382.CDS.1947) | -
aldose 1-epimerase (glucose), reversible | beta D-glucose <=> D-glucose | cytosol | - | g.207382.CDS.2162 | -
Hexokinase (D-Glucose:ATP) | ATP + D-glucose => ADP + D-Glucose 6-phosphate + H+ | cytosol | 2.7.1.1, 2.7.1.2 | g.207382.CDS.848 | -
Enolase | D-Glycerate 2-phosphate <=> H2O + Phosphoenolpyruvate | cytosol | 4.2.1.11 | g.207382.CDS.127 | -
Pyruvate Kinase | ADP + H+ + Phosphoenolpyruvate => ATP + pyruvate | cytosol | 2.7.1.40 | g.207382.CDS.1469 | -
L-Lactate Dehydrogenase | (S)-lactate + NAD+ <=> H+ + NADH + pyruvate | cytosol | 1.1.1.27 | (g.207382.CDS.182 or g.207382.CDS.2176) or (g.207382.CDS.182 or g.207382.CDS.2176) | -
Pyruvate,phosphate dikinase. | ATP + phosphate + pyruvate => AMP + H+ + Phosphoenolpyruvate + Diphosphate | cytosol | 2.7.9.1 | g.207382.CDS.1777 | -
fructose-1-phosphate kinase | ATP + D-Fructose 1-phosphate => ADP + D-Fructose 1,6-bisphosphate + H+ | cytosol | 2.7.1.56 | ((g.207382.CDS.208 or g.207382.CDS.1359) and g.207382.CDS.1897) or g.207382.CDS.459 | -
glucose-1-phosphate adenylyltransferase | ATP + D-Glucose 1-phosphate + H+ => ADP alpha-D-glucoside(2-) + Diphosphate | cytosol | 2.7.7.27 | g.207382.CDS.586 and g.207382.CDS.758 | -
ATPD-glucose 6-phosphotransferase | ATP + beta D-glucose => ADP + beta-D-glucose 6-phosphate + H+ | cytosol | - | g.207382.CDS.848 | -
Phosphoenolpyruvate Carboxykinase (GTP) | GTP + Oxaloacetate => CO2 + GDP + Phosphoenolpyruvate | cytosol | - | g.207382.CDS.45 | -
Phosphofructokinase | ATP + D-Tagatose 6-phosphate => ADP + H+ + D-Tagatose 1,6-biphosphate | cytosol | 2.7.1.11, 2.7.1.144, 2.7.1.56 | (g.207382.CDS.1897 and (g.207382.CDS.208 or g.207382.CDS.1359)) or g.207382.CDS.459 | -

Genes: g.207382.CDS.69, g.207382.CDS.881, g.207382.CDS.1118, g.207382.CDS.639, g.207382.CDS.1947, g.207382.CDS.910, g.207382.CDS.1368, g.207382.CDS.365, g.207382.CDS.1246, g.207382.CDS.2333, g.207382.CDS.367, g.207382.CDS.1649, g.207382.CDS.1917, g.207382.CDS.788, g.207382.CDS.1847, g.207382.CDS.735, g.207382.CDS.2377, g.207382.CDS.127, g.207382.CDS.593, g.207382.CDS.2246, g.207382.CDS.1109, g.207382.CDS.619, g.207382.CDS.1622, g.207382.CDS.208, g.207382.CDS.1359, g.207382.CDS.1897, g.207382.CDS.459, g.207382.CDS.987, g.207382.CDS.2162, g.207382.CDS.2272, g.207382.CDS.586, g.207382.CDS.758, g.207382.CDS.848, g.207382.CDS.182, g.207382.CDS.2176, g.207382.CDS.2072, g.207382.CDS.2022, g.207382.CDS.45, g.207382.CDS.2184, g.207382.CDS.1900, g.207382.CDS.2051, g.207382.CDS.178, g.207382.CDS.1777, g.207382.CDS.1469, g.207382.CDS.2146

Subsystem: Glycolysis/gluconeogenesis